One subsystem of Model Exported from COBRA Toolbox (emilpaulitz/PCM), a genome-scale metabolic model of an organism or community that the file does not name: 4 reactions and 7 genes.

- alpha-D-Glucose 6-phosphate ⇌ D-Fructose 6-phosphate in the chloroplast. alpha-D-Glucose 6-phosphate ketol-isomerase (EC 5.3.1.9), encoded by ATTsu_0_4G31750. Rhea 11816, 11817; KEGG R02740; MetaNetX MNXR197739.
- beta-D-glucose 6-phosphate ⇌ Glucose 1-phosphate in the chloroplast. Phosphoglucomutase (EC 5.4.2.2), encoded by ATTsu_0_5G50800. KEGG R08639; MetaNetX MNXR145962.
- 2 H+, proton + Glucose 1-phosphate ⇌ D-Glucose 6-phosphate in the chloroplast. alpha-D-glucose 1,6-phosphomutase (EC 5.4.2.2), encoded by ATTsu_0_5G50800. KEGG R08639; MetaNetX MNXR145962.
- Adenosine 5-triphosphate + H+, proton + Glucose 1-phosphate → Diphosphate, Pyrophosphate + ADP-Glucose in the chloroplast. G1P adenylyltransferase (EC 2.7.7.27), encoded by (ATTsu_0_1G14480 and ATTsu_0_2G21470) or (ATTsu_0_1G14480 and ATTsu_0_5G26920) or (ATTsu_0_2G21470 and ATTsu_0_5G47500) or (ATTsu_0_5G26920 and ATTsu_0_5G47500) or (ATTsu_0_1G14480 and At1g27680) or (ATTsu_0_5G47500 and At1g27680). Rhea 12120, 12121; KEGG R00948; MetaNetX MNXR145051.

Subsystem: MetaCyc:starch biosynthesis